One subsystem of A3R04 (sirno/niche_expansion_data), a genome-scale metabolic model of an organism or community that the file does not name: 8 reactions and 11 genes.
The model file names no subsystems; reactions are grouped by the subsystem or pathway that their identifiers have in BiGG, VMH, KEGG or MetaCyc, so a group may be only a fragment of its pathway.

1. Alanine racemase, EC 5.1.1.1
   L-Alanine <=> D-Alanine  (cytosol)
   Genes: SEED_fig_6666666_289163_peg_4046

2. L-alanine transaminase, EC 2.6.1.2
   2-Oxoglutarate + L-Alanine <=> L-Glutamate + Pyruvate  (cytosol)
   Genes: SEED_fig_6666666_289163_peg_2227 or SEED_fig_6666666_289163_peg_776

3. Aspartate transaminase, EC 2.6.1.1
   2-Oxoglutarate + L-Aspartate <=> L-Glutamate + Oxaloacetate  (cytosol)
   Genes: SEED_fig_6666666_289163_peg_1591 or SEED_fig_6666666_289163_peg_2227 or SEED_fig_6666666_289163_peg_803

4. Aspartate semialdehyde dehydrogenase  irreversible, EC 1.2.1.11
   4-Phospho-L-aspartate + H+ + Nicotinamide adenine dinucleotide phosphate - reduced => L-Aspartate 4-semialdehyde + Nicotinamide adenine dinucleotide phosphate + Phosphate  (cytosol)
   Genes: SEED_fig_6666666_289163_peg_2403

5. L-asparaginase, EC 3.5.1.38
   L-Asparagine + H2O => L-Aspartate + Ammonium  (periplasm)
   Genes: SEED_fig_6666666_289163_peg_1094

6. L-asparaginase, EC 3.5.1.38
   L-Asparagine + H2O => L-Aspartate + Ammonium  (cytosol)
   Genes: SEED_fig_6666666_289163_peg_1094 or SEED_fig_6666666_289163_peg_725

7. Asparagine synthase (glutamine-hydrolysing), EC 6.3.5.4
   L-Aspartate + ATP + L-Glutamine + H2O => AMP + L-Asparagine + L-Glutamate + H+ + Diphosphate  (cytosol)
   Genes: SEED_fig_6666666_289163_peg_3248 or SEED_fig_6666666_289163_peg_395

8. L-aspartate oxidase, EC 1.4.3.2
   L-Aspartate + H2O + O2 => Hydrogen peroxide + Ammonium + Oxaloacetate  (cytosol)
   Genes: SEED_fig_6666666_289163_peg_3130

Subsystem: Alanine and Aspartate Metabolism